A KEGG organism pathway
Organism: Streptococcus pyogenes MGAS10270 (serotype M2) (Prokaryotes > Bacteria > Bacilli > Streptococcus)
Derived from the reference map by orthology, which does not show that the pathway is active here.

Reaction sequence 1
1. D-Glucose 1-phosphate => dTDP-glucose. dTTP + D-Glucose 1-phosphate <=> Diphosphate + dTDP-glucose (R02328, EC 2.7.7.24). Catalysed by glucose-1-phosphate thymidylyltransferase: cpsFO (MGAS10270_Spy0793).
2. dTDP-glucose => dTDP-4-oxo-6-deoxy-D-glucose. dTDP-glucose <=> dTDP-4-oxo-6-deoxy-D-glucose + H2O (R06513, EC 4.2.1.46). Catalysed by dTDP-glucose 4,6-dehydratase: cpsFQ (MGAS10270_Spy0795).
3. dTDP-4-oxo-6-deoxy-D-glucose <=> dTDP-4-dehydro-beta-L-rhamnose (R06514, EC 5.1.3.13). Catalysed by dTDP-4-dehydrorhamnose 3,5-epimerase: cpsFP (MGAS10270_Spy0794).
4. dTDP-4-dehydro-beta-L-rhamnose => dTDP-L-rhamnose. dTDP-L-rhamnose + NADP+ <=> dTDP-4-dehydro-beta-L-rhamnose + NADPH + H+ (R02777, EC 1.1.1.133). Catalysed by dTDP-4-dehydrorhamnose reductase: rmlD (MGAS10270_Spy0657).

Further reactions
- D-Glucose 1-phosphate <=> D-Glucose 6-phosphate (R08639, EC 5.4.2.2). Catalysed by phosphoglucomutase: pgmA (MGAS10270_Spy1052).
- 1D-myo-Inositol 3-phosphate => myo-Inositol. 1D-myo-Inositol 3-phosphate + H2O <=> myo-Inositol + Orthophosphate (R01187, EC 3.1.3.25). Catalysed by myo-inositol-1(or 4)-monophosphatase: MGAS10270_Spy1072.
- D-Glucose => D-Glucose 6-phosphate. ATP + D-Glucose <=> ADP + D-Glucose 6-phosphate (R00299, EC 2.7.1.2). Catalysed by glucokinase: glcK (MGAS10270_Spy1273).

This pathway is Streptomycin biosynthesis - Streptococcus pyogenes MGAS10270 (serotype M2).
KEGG pathway sph00521
Class: Metabolism > Biosynthesis of other secondary metabolites

Modules complete in this genome
- dTDP-L-Rha biosynthesis, Glc-1P => dTDP-L-Rha (M00793)
